One subsystem of AGORA2 Bacillus amyloliquefaciens DSM7, a genome-scale metabolic model of Bacillus amyloliquefaciens DSM7, version 2.01: 16 reactions and 21 genes.

- 5-amino-1-(5-phospho-D-ribosyl)imidazole + H2O => 4-Amino-5-hydroxymethyl-2-methylpyrimidine + glycolaldehyde + 0.5 O2 + phosphate in the cytosol. 4-amino-5-hydroxymethyl-2-methylpyrimidine synthetase, encoded by g.2986.peg.999. MetaNetX MNXR80464.
- 4-Amino-5-hydroxymethyl-2-methylpyrimidine + ATP => 4-Amino-2-methyl-5-phosphomethylpyrimidine + ADP + H+ in the cytosol. hydroxymethylpyrimidine kinase (ATP) (EC 2.7.1.49), encoded by 692420.6.peg.1337 or 692420.6.peg.3904. MetaNetX MNXR2985.
- 4-Amino-2-methyl-5-phosphomethylpyrimidine + ATP => 2-Methyl-4-amino-5-hydroxymethylpyrimidine diphosphate + ADP in the cytosol. phosphomethylpyrimidine kinase (EC 2.7.4.7), encoded by 692420.6.1337_18.peg. MetaNetX MNXR69768.
- 2-Methyl-4-amino-5-hydroxymethylpyrimidine diphosphate + 4-Methyl-5-(2-phosphoethyl)-thiazole + H+ => Diphosphate + Thiamin monophosphate in the cytosol. thiamine-phosphate diphosphorylase (EC 2.5.1.3), encoded by 692420.6.peg.1332 or 692420.6.peg.3940. MetaNetX MNXR55960.
- ATP + Thiamin monophosphate => ADP + Thiamine diphosphate in the cytosol. thiamine-phosphate kinase (EC 2.7.4.16), encoded by g.2986.peg.3245 or g.2986.peg.3420.
- 2-Methyl-4-amino-5-hydroxymethylpyrimidine diphosphate + 4-Methyl-5-[2-(phosphonooxy)ethyl]-1,3-thiazole-2-carboxylate + 2 H+ <=> CO2 + Diphosphate + Thiamin monophosphate in the cytosol. Thiamine-phosphate diphosphorylase, encoded by 692420.6.3940_5.peg.
- 5-amino-1-(5-phospho-D-ribosyl)imidazole + H2O + NAD+ => 4-Amino-2-methyl-5-phosphomethylpyrimidine + 2 Formate + 3 H+ + NADH in the cytosol. 4-amino-2-methyl-5-phosphomethylpyrimidine synthetase, encoded by 692420.6.peg.1037. MetaNetX MNXR68362.
- 5-amino-1-(5-phospho-D-ribosyl)imidazole + S-Adenosyl-L-methionine => 4-Amino-2-methyl-5-phosphomethylpyrimidine + carbon monoxide + 5-Deoxyadenosine + Formate + 2 H+ + L-methionine in the cytosol. 4-amino-2-methyl-5-phosphomethylpyrimidine synthetase, encoded by 692420.6.1037_16.peg.
- Glycine + O2 => Hydrogen peroxide + Iminoglycine in the cytosol. Glycine oxidase (EC 1.4.3.19), encoded by 692420.6.1333.peg. MetaNetX MNXR94114.
- 1-deoxy-D-xylulose 5-phosphate + Iminoglycine + Thiocarboxy-[ThiS protein] <=> 2-[(2R,5Z)-2-Carboxy-4-methylthiazol-5(2H)-ylidene]ethyl phosphate + 2 H2O + H+ + [ThiS protein] in the cytosol. Thiazole synthase, encoded by 692420.6.1335.peg.
- Glycine + H2O + O2 => glyoxylate + Hydrogen peroxide + Ammonium in the cytosol. GLYO1, encoded by g.2986.peg.915.
- Adenylyl-[ThiS protein] + S-sulfanylcysteine-[IscS protein] + NADPH <=> AMP + HS-[IscS protein] + NADP+ + Thiocarboxy-[ThiS protein] in the cytosol. tRNA uracil 4-sulfurtransferase, encoded by 692420.6.2954_15.peg.
- ATP + L-cysteine + 1-deoxy-D-xylulose 5-phosphate + L-tyrosine => 4-Hydroxy-benzyl alcohol + 4-Methyl-5-(2-phosphoethyl)-thiazole + L-alanine + AMP + CO2 + H2O + H+ + Diphosphate in the cytosol. thiazole phosphate synthesis, encoded by 692420.6.peg.1335. MetaNetX MNXR69971.
- ATP + Thiamin => AMP + H+ + Thiamine diphosphate in the cytosol. Thiamin Pyrophosphokinase (Ec 2.7.6.2), encoded by g.2986.peg.614. KEGG R00619; MetaNetX MNXR104886.
- H2O + Thiamin => 4-Amino-5-hydroxymethyl-2-methylpyrimidine + 4-Methyl-5-(2-hydroxyethyl)-thiazole + H+ in the cytosol. thiaminase (EC 3.5.99.2), encoded by ((g.2986.peg.29)) or ((g.2986.peg.2186 or g.2986.peg.2535)). MetaNetX MNXR5106.
- 4-Methyl-5-(2-hydroxyethyl)-thiazole + ATP => 4-Methyl-5-(2-phosphoethyl)-thiazole + ADP + H+ in the cytosol. hydroxyethylthiazole kinase (EC 2.7.1.50), encoded by g.2986.peg.3653. MetaNetX MNXR2946.

Subsystem: Thiamine metabolism